One subsystem of BT (cumbof/muODE), a genome-scale metabolic model of an organism or community that the file does not name: 3 reactions and 1 gene.

reaction | equation | compartment | EC | gene rule | PMID
L-Leucine:2-oxoglutarate aminotransferase | 2-Oxoglutarate + L-Leucine <-> L-Glutamate + 4MOP | cytosol | 2.6.1.42 | CP092641_1_1786 | -
L-Valine:2-oxoglutarate aminotransferase | 2-Oxoglutarate + L-Valine <-> L-Glutamate + 3-Methyl-2-oxobutanoate | cytosol | 2.6.1.42 | CP092641_1_1786 | -
L-Isoleucine:2-oxoglutarate aminotransferase | 2-Oxoglutarate + L-Isoleucine <-> L-Glutamate + 3MOP | cytosol | 2.6.1.42 | CP092641_1_1786 | -

Subsystem: PWY-8184